1313.39228 (emmamglass/PATHGENN): Vitamin B6 metabolism
Organism: an organism or community that the file does not name
7 reactions and 4 genes.
The model file names no subsystems; reactions are grouped by the subsystem or pathway that their identifiers have in BiGG, VMH, KEGG or MetaCyc, so a group may be only a fragment of its pathway.
The model names genes by KEGG entries, such as abas:ACPOL_4291. These are probably homologs, not this organism's own genes.

reaction | equation | compartment | EC | gene rule | PMID
rxn38275_c: PYRIDOXINE-4-DEHYDROGENASE-RXN | Pyridoxol + NADP ⇌ Pyridoxal + NADPH + H+ | cytosol | 1.1.1.65 | abas:ACPOL_4291 | -
rxn38691_c: Rxnbwi-11.D | ATP + Pyridoxal ⇌ Pyridoxal phosphate + ADP + H+ | cytosol | 2.7.1.35 | spw:SPCG_1577 | -
rxn38692_c: 2.7.1.35 (Plastidal) | ATP + Pyridoxol ⇌ Pyridoxine phosphate + ADP + H+ | cytosol | 2.7.1.-, 2.7.1.35 | spw:SPCG_1577 | -
rxn38694_c: 2.7.1.35 (Plastidal) | PM + ATP ⇌ Pyridoxamine phosphate + ADP + H+ | cytosol | 2.7.1.35 | spw:SPCG_1577 | -
rxn03446_c: O-Phospho-4-hydroxy-L-threonine phospho-lyase (adding water) | 4-(Phosphonooxy)-threonine + H2O → 4-Hydroxy-L-threonine + Phosphate | cytosol | 4.2.3.1 | spd:SPD_1877 | -
rxn03951_c: NAD-dependent threonine 4-phosphate dehydrogenase | NAD + 4-(Phosphonooxy)-threonine ⇌ 2-Amino-3-oxo-4-phosphonooxybutyrate + NADH + H+ | cytosol | 1.1.1.262 | rhj:HZY79_12550 | -
rxn05116_c: rxn05116 | H+ + 2-Amino-3-oxo-4-phosphonooxybutyrate → 3-Amino-2-oxopropyl phosphate + CO2 | cytosol | - | rhj:HZY79_12550 | -

Genes: abas:ACPOL_4291, spw:SPCG_1577, spd:SPD_1877, rhj:HZY79_12550